Cardiolipin Biosynthesis CL(10:0/i-20:0/a-25:0/a-25:0) (SMP0182326)

Organism: Homo sapiens
Category: Metabolite Pathway / Metabolic

Description
Cardiolipin (CL) is an important component of the inner mitochondrial membrane where it constitutes about 20% of the total lipid composition. It is essential for the optimal function of numerous enzymes that are involved in mitochondrial energy metabolism (Wikipedia). Cardiolipin biosynthesis occurs mainly in the mitochondria, but there also exists an alternative synthesis route for CDP-diacylglycerol that takes place in the endoplasmic reticulum. This second route may supplement this pathway. All membrane-localized enzymes are coloured dark green in the image. First, dihydroxyacetone phosphate (or glycerone phosphate) from glycolysis is used by the cytosolic enzyme glycerol-3-phosphate dehydrogenase [NAD(+)] to synthesize sn-glycerol 3-phosphate. Second, the mitochondrial outer membrane enzyme glycerol-3-phosphate acyltransferase esterifies an acyl-group to the sn-1 position of sn-glycerol 3-phosphate to form 1-acyl-sn-glycerol 3-phosphate (lysophosphatidic acid or LPA). Third, the enzyme 1-acyl-sn-glycerol-3-phosphate acyltransferase converts LPA into phosphatidic acid (PA or 1,2-diacyl-sn-glycerol 3-phosphate) by esterifying an acyl-group to the sn-2 position of the glycerol backbone. PA is then transferred to the inner mitochondrial membrane to continue cardiolipin synthesis. Fourth, magnesium-dependent phosphatidate cytidylyltransferase catalyzes the conversion of PA into CDP-diacylglycerol. Fifth, CDP-diacylglycerol--glycerol-3-phosphate 3-phosphatidyltransferase synthesizes phosphatidylglycerophosphate (PGP). Sixth, phosphatidylglycerophosphatase and protein-tyrosine phosphatase dephosphorylates PGP to form phosphatidylglycerol (PG). Last, cardiolipin synthase catalyzes the synthesis of cardiolipin by transferring a phosphatidyl group from a second CDP-diacylglycerol to PG. It requires a divalent metal cation cofactor.

Reactions among these elements
1. Dihydroxyacetone phosphate + NADH => Glycerol 3-phosphate + NAD; catalysed by Glycerol-3-phosphate dehydrogenase [NAD(+)], cytoplasmic (GPD1)
2. Decanoyl-CoA + Glycerol 3-phosphate => Coenzyme A + LysoPA(10:0/0:0); catalysed by Glycerol-3-phosphate acyltransferase (GPAM), glycerol-3-phosphate acyltransferase
3. LysoPA(10:0/0:0) + Isoeicosanoyl-CoA => Coenzyme A + PA(10:0/i-20:0); catalysed by 1-Acyl-sn-glycerol-3-phosphate acyltransferase epsilon

Proteins
Glycerol-3-phosphate dehydrogenase [NAD(+)], cytoplasmic (GPD1, P21695); 1-Acyl-sn-glycerol-3-phosphate acyltransferase epsilon (AGPAT5, Q9NUQ2); Phosphatidate cytidylyltransferase 2 (CDS2, O95674); CDP-diacylglycerol--glycerol-3-phosphate 3-phosphatidyltransferase, mitochondrial (PGS1, Q32NB8); Phosphatidylglycerophosphatase and protein-tyrosine phosphatase 1 (PTPMT1, Q8WUK0); Cardiolipin synthase (CRLS1, Q9UJA2); Glycerol-3-phosphate acyltransferase

Genes in the diagram
GPAM

Metabolites
CDP-DG(a-25:0/a-25:0); Coenzyme A; Cytidine monophosphate; Cytidine triphosphate; Decanoyl-CoA; Dihydroxyacetone phosphate; Glycerol 3-phosphate; Hydrogen Ion; Isoeicosanoyl-CoA; LysoPA(10:0/0:0); NAD; NADH; PA(10:0/i-20:0); PG(16:0/16:0); Phosphate; Pyrophosphate; Water

References
PMID 16678169, PMID 21173190, PMID 22409430, PMID 18238778, PMID 16460752, PMID 24549054, PMID 7772607, PMID 14702039, PMID 17974005